Gut microbiome atlas model msp_1139: Methane metabolism
Organism: [Clostridium] sp. CAG:389 (metagenomic species pangenome msp_1139)
3 reactions.
The model file names no subsystems; reactions are grouped by the subsystem or pathway that their identifiers have in BiGG, VMH, KEGG or MetaCyc, so a group may be only a fragment of its pathway.

1. ATP:D-fructose-6-phosphate 1-phosphotransferase, EC 2.7.1.11
   ATP + D-fructose-6-phosphate -> ADP + D-fructose-1,6-bisphosphate  (cytosol)

2. D-Fructose-1,6-bisphosphate D-glyceraldehyde-3-phosphate-lyase, EC 4.1.2.13
   D-fructose-1,6-bisphosphate <-> Glycerone-phosphate + Glyceraldehyde3-phosphate  (cytosol)

3. rxn07849, EC 1.2.99.5
   H2O + Formylmethanofuran <-> Formate + Methanofuran  (cytosol)